Bordetella (asaldivar93/cobra): Reactions with no subsystem (part 6 of 6)
Organism: an organism or community that the file does not name
1218 reactions and 2806 genes.

reaction | equation | compartment | EC | gene rule | PMID
_ORNMUTST_RXN | Orn D <=> (2R,4S)-2,4-diaminopentanoate | cytosol | - | G-9592 or G-9593 | -
_24_DIAMINOPENTANOATE_DEHYDROGENASE_RXN | (2R,4S)-2,4-diaminopentanoate + H2O + Nicotinamide adenine dinucleotide <=> (2R)-2-amino-4-oxopentanoate + Ammonia + Nicotinamide adenine dinucleotide - reduced + PROTON | cytosol | - | G-11571 | -
_AKPTHIOL_RXN | Coenzyme A + (2R)-2-amino-4-oxopentanoate => Acetyl-CoA + D-Alanine | cytosol | - | G-11572 or G-11573 | -
_DALADALALIG_RXN | ATP + 2 D-Alanine <=> ADP + D-Alanyl-D-alanine + PROTON + Phosphate | cytosol | - | G185E-7236 or G-11847 or EG10214 or EG10213 | -
_RXN0_5227 | CPD0-1082 + H2O <=> (2S,6R)-2-azaniumyl-6-{[(4R)-4-{[(2S)-2-azaniumylpropanoyl]amino}-4-carboxylatobutanoyl]amino}heptanedioate + D-Alanine | cytosol | - | G-55110 or G7147 or G6621 | -
_RXN_18014 | ATP + D-Alanine + D-alanine-carrier-protein <=> D-Ala-DltC + AMP + Diphosphate | cytosol | - | G-44720 or G-44690 or BSU38500 or G-44671 or G-63040 | -
_ORNDECARBOX_RXN | PROTON + Ornithine => CO2 + Putrescine | cytosol | - | G-19 or HS03935 or G-11436 or G-11437 or G-11438 or YKL184W or EG10964 or EG10961 | -
_RXN0_5114 | O-Phospho-L-serine + H2O => L-Serine + Phosphate | cytosol | - | AT1G18640 or HS07370 or EG10727 or EG11934 or EG10945 | -
_SERINE__TRNA_LIGASE_RXN | TRNA(Ser) + L-Serine + ATP <=> L-Seryl-tRNA(Ser) + Diphosphate + AMP | cytosol | - | G-11404 or EG10947 | -
_12113_RXN | 3-Phospho-D-glyceroyl phosphate + Nicotinamide adenine dinucleotide phosphate - reduced + PROTON => Glyceraldehyde 3-phosphate + Phosphate + Nicotinamide adenine dinucleotide phosphate | cytosol | - | AT3G26650 | -
_RXN0_6575 | PROTON + 6-carboxy-5,6,7,8-tetrahydropterin => 7-deaza-7-carboxyguanine + Ammonia | cytosol | - | BSU13740 | -
_RXN_12093 | 7-deaza-7-carboxyguanine + Ammonia + ATP <=> PROTON + 7-cyano-7-carbaguanine + ADP + Phosphate + H2O | cytosol | - | BSU13720 or G6245 | -
_RXN0_4022 | 7-cyano-7-carbaguanine + 2 Nicotinamide adenine dinucleotide phosphate - reduced + 3 PROTON <=> 7-aminomethyl-7-deazaguanine + 2 Nicotinamide adenine dinucleotide phosphate | cytosol | - | G7452 | -
_RXN_7746 | PROTON + (2S)-2-methyl-3-oxobutanedioic acid => 2-Oxobutanoate + CO2 | cytosol | - | - | -
_41186_RXN | PROTON + L-2,4-Diaminobutanoate => 1,3-DIAMINOPROPANE + CO2 | cytosol | - | G-11912 or G-9 or G-12135 or G-58272 | -
_SPONTPRO_RXN | L-Glutamate 5-semialdehyde <=> PROTON + H2O + (2S)-3,4-dihydro-2H-pyrrole-2-carboxylate | cytosol | - | - | -
_PYRROLINECARBREDUCT_RXN | (2S)-3,4-dihydro-2H-pyrrole-2-carboxylate + Nicotinamide adenine dinucleotide - reduced + 2 PROTON => L-Proline + Nicotinamide adenine dinucleotide | cytosol | - | G-319 or G-80522 or HS06848 or YER023W or EG10769 | -
_4_HYDROXYBUTYRATE_DEHYDROGENASE_RXN | Succinic semialdehyde + Nicotinamide adenine dinucleotide - reduced + PROTON => Gamma-hydroxybutyrate + Nicotinamide adenine dinucleotide | cytosol | - | G-10251 or G-10272 or EG11847 | -
_SUCCINATE_SEMIALDEHYDE_DEHYDROGENASE_RXN | Nicotinamide adenine dinucleotide + Succinic semialdehyde + H2O => Nicotinamide adenine dinucleotide - reduced + 2 PROTON + Succinate | cytosol | - | AT1G79440 or HS03550 or G-11940 or G-58243 or EG10036 or G6811 | -
_SUCCDIAMINOPIMDESUCC_RXN | H2O + N-Succinyl-LL-2,6-diaminoheptanedioate => LL-2,6-Diaminoheptanedioate + Succinate | cytosol | - | G-4921 or EG10208 | -
_RXN_4821 | PROTON + (2S)-2,3,4,5-tetrahydropyridine-2,6-dicarboxylate + H2O => (2S)-2-amino-6-oxoheptanedioic acid | cytosol | - | - | -
_RXN_961 | D-Ribulose 1,5-bisphosphate + O2 => 2-Phosphoglycolate + 3-Phospho-D-glycerate + 2 PROTON | cytosol | - | AT5G38430 or AT1G67090 or AT5G38410 or ATCG00490 or AT5G38420 or G-526 or G-527 | -
_GPH_RXN | 2-Phosphoglycolate + H2O => Glycolate + Phosphate | cytosol | - | AT5G47760 or AT5G36790 or AT5G36700 or EG10727 or EG11871 | -
_RXN_969 | Glycolate + O2 => Glyoxylate + Hydrogen peroxide | cytosol | - | AT3G14420 | -
_RXN_10011 | CPD-10767 + H2O => CPD-10768 + Phosphate | cytosol | - | - | -
_RXN0_1402 | Alpha-D-Ribose 1-phosphate + ATP => ADP + 1,5-di-O-phosphonato-alpha-D-ribofuranose + PROTON | cytosol | - | - | -
_DTMPKI_RXN | ATP + DTMP <=> ADP + DTDP | cytosol | - | G185E-7521 or AT5G59440 or HS09745 or YJR057W or EG12302 | -
_DTDPKIN_RXN | DTDP + ATP <=> DTTP + ADP | cytosol | - | HS04463 or HS00300 or G-12119 or AT4G09320 or YKL067W or EG10650 or EG10032 | -
_THYKI_RXN | Thymidine + ATP <=> PROTON + DTMP + ADP | cytosol | - | G-15530 or HS09420 or HS09657 or AT5G23070 or AT3G07800 or GJAJ-5254 or EG10994 | -
_ACYLCOADEHYDROG_RXN | 2,3,4-saturated fatty acyl CoA(4-) + ETF-Oxidized + PROTON => 2,3-trans-enoyl CoA + ETF-Reduced | cytosol | - | G6105 | -
_ENOYL_COA_HYDRAT_RXN | 2,3-trans-enoyl CoA + H2O => (S)-3-Hydroxyacyl-CoA | cytosol | - | G-9338 or AT4G29010 or HS03720 or HS05132 or G1G01-2277 or G7212 or EG10279 | -
_OHBUTYRYL_COA_EPIM_RXN | (3R)-3-Hydroxyacyl-CoA <=> (S)-3-Hydroxyacyl-CoA | cytosol | - | G-9338 or G1G01-2277 or G7212 or EG10279 | -
_OHACYL_COA_DEHYDROG_RXN | (S)-3-Hydroxyacyl-CoA + Nicotinamide adenine dinucleotide => 3-Oxoacyl-CoA + Nicotinamide adenine dinucleotide - reduced + PROTON | cytosol | - | G-9338 or HS01071 or HS06563 or HS03720 or AT3G06860 or G1G01-2277 or G7212 or EG10279 | -
_KETOACYLCOATHIOL_RXN | 3-Oxoacyl-CoA + Coenzyme A => 2,3,4-saturated fatty acyl CoA(4-) + Acetyl-CoA | cytosol | - | G-2292 or AT2G33150 or HS00752 or HS09539 or HS03991 or HS06436 or YIL160C or G1G01-2278 or G7213 or EG10278 | - Closed in the default model.
_ACYLCOASYN_RXN | 2,3,4-saturated fatty acid(1-) + Coenzyme A + ATP <=> 2,3,4-saturated fatty acyl CoA(4-) + Diphosphate + AMP | cytosol | - | AT3G05970 or AT5G27600 or HS07766 or HS06695 or HS05377 or HS02532 or HS00935 or HS01349 or HS15193 or HS04703 or YER015W or EG12357 or EG11530 | -
_ENOYL_COA_DELTA_ISOM_RXN | cis-3-Enoyl-CoA <=> 2,3-trans-enoyl CoA | cytosol | - | G-9338 or YLR284C or HS03615 or G1G01-2277 or G7212 or EG10279 | -
_RXN_13615 | Decanoyl CoA + ETF-Oxidized + PROTON => Trans-Dec-2-enoyl-CoA + ETF-Reduced | cytosol | - | G-15308 or HS04089 | -
_RXN_13616 | Trans-Dec-2-enoyl-CoA + H2O => (S)-3-Hydroxydecanoyl-CoA | cytosol | - | G-15310 | -
_RXN_12490 | (S)-3-Hydroxydecanoyl-CoA + Nicotinamide adenine dinucleotide => 3-Oxodecanoyl-CoA + Nicotinamide adenine dinucleotide - reduced + PROTON | cytosol | - | G-15310 | -
_RXN_13617 | 3-Oxodecanoyl-CoA + Coenzyme A => Octanoyl-CoA (n-C8:0CoA) + Acetyl-CoA | cytosol | - | G-15309 | -
_RXN1_42 | (3R)-3-Hydroxybutanoyl-CoA <=> Coenzyme A + PHB | cytosol | - | G-9970 or G6751 | -
_31175_RXN | PHB + H2O => (R)-3-Hydroxybutanoate | cytosol | - | G-12287 | -
_3_HYDROXYBUTYRATE_DEHYDROGENASE_RXN | (R)-3-Hydroxybutanoate + Nicotinamide adenine dinucleotide => Acetoacetate + Nicotinamide adenine dinucleotide - reduced + PROTON | cytosol | - | HS08987 or HS08579 | -
_ISOLEUCINE__TRNA_LIGASE_RXN | TRNA(Ile) + L-Isoleucine + ATP <=> L-Isoleucyl-tRNA(Ile) + Diphosphate + AMP | cytosol | - | EG10492 | -
_HISTIDPHOS_RXN | L-Histidinol phosphate + H2O => L-Histidinol + Phosphate | cytosol | - | G-10904 or AT4G39120 or G18NG-10362 or EG10727 or EG10445 | -
_HISTOLDEHYD_RXN | L-Histidinol + Nicotinamide adenine dinucleotide <=> PROTON + (2S)-2-amino-3-(1H-imidazol-4-yl)propanal + Nicotinamide adenine dinucleotide - reduced | cytosol | - | EG10447 | -
_HISTALDEHYD_RXN | (2S)-2-amino-3-(1H-imidazol-4-yl)propanal + Nicotinamide adenine dinucleotide + H2O => 2 PROTON + L-Histidine + Nicotinamide adenine dinucleotide - reduced | cytosol | - | EG10447 | -
_HISTIDINE_AMMONIA_LYASE_RXN | L-Histidine <=> Ammonia + Urocanate | cytosol | - | G-9038 or G-9037 or HS01466 | -
_UROCANATE_HYDRATASE_RXN | Urocanate + H2O => 3-(5-oxo-1,4-dihydroimidazol-4-yl)propanoic acid | cytosol | - | G-303 or G-9042 | -
_IMIDAZOLONEPROPIONASE_RXN | 3-(5-oxo-1,4-dihydroimidazol-4-yl)propanoic acid + H2O <=> N-Formimidoyl-L-glutamate | cytosol | - | G-304 or G-9043 | -
_FORMIMINOGLUTAMATE_DEIMINASE_RXN | H2O + N-Formimidoyl-L-glutamate <=> Ammonia + N-Formyl-L-glutamate | cytosol | - | G-9040 | -
_N_FORMYLGLUTAMATE_DEFORMYLASE_RXN | N-Formyl-L-glutamate + H2O => L-Glutamate + Formate | cytosol | - | G-9041 | -
_HISTIDINE__TRNA_LIGASE_RXN | TRNA(His) + L-Histidine + ATP <=> L-Histidyl-tRNA(His) + Diphosphate + AMP | cytosol | - | EG10453 | -
_ARGININE__TRNA_LIGASE_RXN | TRNA(Arg) + L-Arginine + ATP <=> L-Arginyl-tRNA(Arg) + Diphosphate + AMP | cytosol | - | EG10071 | -
_ARGDECARBOX_RXN | PROTON + L-Arginine => CO2 + Agmatine | cytosol | - | G-273 or G-7 or G-11428 or G-11429 or G-11430 or G-11431 or G-11432 or G-14582 or G-15131 or HS06971 or EG11501 or EG10959 | -
_AGMATINE_DEIMINASE_RXN | H2O + Agmatine => Ammonia + N-Carbamoylputrescine | cytosol | - | G-1821 or G-29 or G-15132 | -
_N_CARBAMOYLPUTRESCINE_AMIDASE_RXN | 2 PROTON + N-Carbamoylputrescine + H2O => Putrescine + CO2 + Ammonia | cytosol | - | G-1261 or G-37 or G-15133 | -
_AGMATIN_RXN | H2O + Agmatine => Urea + Putrescine | cytosol | - | G-274 or HS04051 or EG10960 | -
_11139_RXN | L-Malate + Nicotinamide adenine dinucleotide => Pyruvate + CO2 + Nicotinamide adenine dinucleotide - reduced | cytosol | - | EG10948 or G-44091 or G-17799 or YKL029C | -
_MALIC_NADP_RXN | L-Malate + Nicotinamide adenine dinucleotide phosphate => Pyruvate + CO2 + Nicotinamide adenine dinucleotide phosphate - reduced | cytosol | - | G7293 or me1 | -
_MALATE__COA_LIGASE_RXN | L-Malate + Coenzyme A + ATP <=> Phosphate + (3S)-3-Carboxy-3-hydroxypropanoyl-CoA + ADP | cytosol | - | G-3284 or G-3285 | -
_AIRCARBOXY_RXN | 5-Aminoimidazole ribonucleotide + CO2 => 5-amino-1-(5-phospho-D-ribosyl)imidazole-4-carboxylate + 2 PROTON | cytosol | - | YOR128C or HS05155 | -
_CREATININASE_RXN | H2O + Creat <=> ((amino(imino)methyl)(methyl)amino)acetic acid | cytosol | - | G-8502 or G-8504 | -
_CREATINASE_RXN | H2O + ((amino(imino)methyl)(methyl)amino)acetic acid => Urea + Sarcosine | cytosol | - | G-8505 or G-8521 | -
_SARCOX_RXN | O2 + H2O + Sarcosine => Glycine + Formaldehyde + Hydrogen peroxide | cytosol | - | G-6484 or G-6483 or G-6482 or G-6481 or G-8522 | -
_GLUCONOLACT_RXN | D Glucono 1 5 lactone + H2O => PROTON + D-Gluconate | cytosol | - | G-10110 | -
_GLUCONOKIN_RXN | ATP + D-Gluconate => PROTON + 6-Phospho-D-gluconate + ADP | cytosol | - | HS14230 or EG12629 or EG12152 | -
_GLUCONATE_5_DEHYDROGENASE_RXN | 5-Dehydro-D-gluconate + Nicotinamide adenine dinucleotide - reduced + PROTON <=> D-Gluconate + Nicotinamide adenine dinucleotide | cytosol | - | G7892 | -
_GALACTARDEHYDRA_RXN | D-Galactarate => 5 Dehydro 4 deoxy D glucarate + H2O | cytosol | - | EG12522 | -
_GALACTUROISOM_RXN | D-Galacturonate <=> D-Tagaturonate | cytosol | - | G-15952 or G81 | -
_ALTRO_OXIDOREDUCT_RXN | PROTON + Nicotinamide adenine dinucleotide - reduced + D-Tagaturonate <=> Nicotinamide adenine dinucleotide + D-Altronate | cytosol | - | EG11065 | -
_ALTRODEHYDRAT_RXN | D-Altronate => H2O + 2-Dehydro-3-deoxy-D-gluconate | cytosol | - | EG12734 | -
_DEOXYGLUCONOKIN_RXN | 2-Dehydro-3-deoxy-D-gluconate + ATP => PROTON + 2-Dehydro-3-deoxy-D-gluconate 6-phosphate + ADP | cytosol | - | G-3767 or G-12013 or G-15926 or G-15949 or G-44177 or EG12253 | -
_111127_RXN | (4S)-4,6-Dihydroxy-2,5-dioxohexanoate + Nicotinamide adenine dinucleotide - reduced + PROTON <=> 2-Dehydro-3-deoxy-D-gluconate + Nicotinamide adenine dinucleotide | cytosol | - | G-12012 or G-43934 or G-44176 or EG12361 | -
_RXN_11861 | Gallic acid + O2 => 2-Pyrone-4,6-dicarboxylate + H2O + PROTON | cytosol | - | G-2286 or G-2285 | -
_GALLATE_DIOXYGENASE_RXN | Gallic acid + O2 => (1E)-4-oxobut-1-ene-1,2,4-tricarboxylic acid + 2 PROTON | cytosol | - | G-2262 or G-2261 or G-11555 or G1G01-2702 | -
_GLUCARDEHYDRA_RXN | D-Glucarate => 5 Dehydro 4 deoxy D glucarate + H2O | cytosol | - | G-11994 or G-11997 or G7445 | -
_HCAMULTI_RXN | Phenylpropanoate + Nicotinamide adenine dinucleotide - reduced + O2 + PROTON => Cis-3-(3-carboxyethyl)-3,5-cyclohexadiene-1,2-diol + Nicotinamide adenine dinucleotide | cytosol | - | M009 or M015 or G7336 or G7334 | -
_PHENPRODIOLDEHYDROG_RXN | Cis-3-(3-carboxyethyl)-3,5-cyclohexadiene-1,2-diol + Nicotinamide adenine dinucleotide => PROTON + 3-(2,3-Dihydroxyphenyl)propanoate + Nicotinamide adenine dinucleotide - reduced | cytosol | - | G7335 | -
_1131116_RXN | 3-(2,3-Dihydroxyphenyl)propanoate + O2 => PROTON + (2Z,4E)-2-hydroxy-6-oxonona-2,4-dienedioate | cytosol | - | M011 | -
_MHPCHYDROL_RXN | (2Z,4E)-2-hydroxy-6-oxonona-2,4-dienedioate + H2O => (2Z)-2-hydroxypenta-2,4-dienoic acid + Succinate + PROTON | cytosol | - | M012 | -
_MHPHYDROXY_RXN | PROTON + 3-(3-hydroxy-phenyl)propionate + Nicotinamide adenine dinucleotide - reduced + O2 => 3-(2,3-Dihydroxyphenyl)propanoate + H2O + Nicotinamide adenine dinucleotide | cytosol | - | M010 | -
_RXN_5822 | Nicotinamide adenine dinucleotide phosphate + H2O => Nicotinamide adenine dinucleotide + Phosphate | cytosol | - | G-6361 or EG10727 | -
_NADPYROPHOSPHAT_RXN | Nicotinamide adenine dinucleotide + H2O => AMP + NMN + 2 PROTON | cytosol | - | YGL067W or G-6321 or G-6341 | -
_RXN_5841 | NMN + H2O <=> N Ribosylnicotinamide + Phosphate | cytosol | - | G-6321 or G-6361 or HS05981 | -
_RIBOSYLNICOTINAMIDE_KINASE_RXN | N Ribosylnicotinamide + ATP => PROTON + NMN + ADP | cytosol | - | G-6302 or G3O-4113 or EG11335 | -
_NMNNUCLEOSID_RXN | NMN + H2O => D-Ribose 5-phosphate + Nicotinamide + PROTON | cytosol | - | - | -
_RIBOKIN_RXN | ATP + D-Ribose <=> D-Ribose 5-phosphate + ADP + PROTON | cytosol | - | AT1G17160 or EG10818 | -
_NICOTINAMID_RXN | Nicotinamide + H2O => Ammonia + Nicotinate | cytosol | - | YGL037C or G-11947 or EG11135 | -
_2771_RXN | PROTON + NMN + ATP <=> Nicotinamide adenine dinucleotide + Diphosphate | cytosol | - | G-6301 or G-6302 or G-9458 or YLR328W or YGR010W or HS10701 or HS08173 or HS08953 or EG11335 | -
_GDPKIN_RXN | GDP + ATP <=> GTP + ADP | cytosol | - | HS04463 or HS00300 or AT4G09320 or YKL067W or EG10650 or EG10032 | -
_GDPPYPHOSKIN_RXN | ATP + GDP => AMP + Guanosine 3',5'-bis(diphosphate) + PROTON | cytosol | - | EG10966 or EG10835 | -
_PPGPPSYN_RXN | Guanosine 3',5'-bis(diphosphate) + H2O => Diphosphate + GDP | cytosol | - | EG10966 | -
_GTPPYPHOSKIN_RXN | ATP + GTP <=> Guanosine 3'-diphosphate 5'-triphosphate + AMP + PROTON | cytosol | - | EG10835 | -
_RXN0_6427 | Guanosine 3'-diphosphate 5'-triphosphate + H2O => GTP + Diphosphate | cytosol | - | EG10966 | -
_PPPGPPHYDRO_RXN | H2O + Guanosine 3'-diphosphate 5'-triphosphate => PROTON + Phosphate + Guanosine 3',5'-bis(diphosphate) | cytosol | - | EG10413 | -
_4_CARBOXYMUCONOLACTONE_DECARBOXYLASE_RXN | PROTON + (2R)-2-(carboxymethyl)-5-oxo-2,5-dihydrofuran-2-carboxylic acid => CO2 + 5-Oxo-4,5-dihydrofuran-2-acetate | cytosol | - | G-2288 | -
_5512_RXN | (2R)-2-(carboxymethyl)-5-oxo-2,5-dihydrofuran-2-carboxylic acid => PROTON + Cis,cis-Butadiene-1,2,4-tricarboxylate | cytosol | - | G-2287 or G-10852 | -
_RXN_2401 | Benzoyl-CoA + Nicotinamide adenine dinucleotide phosphate - reduced + PROTON + O2 <=> 2,3-epoxy-2,3-dihydrobenzoyl-CoA + Nicotinamide adenine dinucleotide phosphate + H2O | cytosol | - | G-2242 or G-2241 | -
_RXN_11054 | 2,3-epoxy-2,3-dihydrobenzoyl-CoA + 2 H2O => 3'-phosphoadenosine 5'-{3-[(3R)-3-hydroxy-2,2-dimethyl-4-oxo-4-({3-[(2-{[(3Z)-6-oxohex-3-enoyl]sulfanyl}ethyl)amino]-3-oxopropyl}amino)butyl] dihydrogen diphosphate} + Formate + PROTON | cytosol | - | G-11804 | -
_RXN_11053 | 3'-phosphoadenosine 5'-{3-[(3R)-3-hydroxy-2,2-dimethyl-4-oxo-4-({3-[(2-{[(3Z)-6-oxohex-3-enoyl]sulfanyl}ethyl)amino]-3-oxopropyl}amino)butyl] dihydrogen diphosphate} + Nicotinamide adenine dinucleotide phosphate + H2O => 3'-phosphoadenosine 5'-{3-[(3R)-4-({3-[(2-{[(3Z)-5-carboxypent-3-enoyl]sulfanyl}ethyl)amino]-3-oxopropyl}amino)-3-hydroxy-2,2-dimethyl-4-oxobutyl] dihydrogen diphosphate} + Nicotinamide adenine dinucleotide phosphate - reduced + 2 PROTON | cytosol | - | G-11807 | -
_RXN_13202 | Ammonia + 2 ATP + Bicarbonate => 2 ADP + Carbamoyl phosphate + 2 PROTON + Phosphate | cytosol | - | HS00415 | -
_RXN_9555 | Cis-octadec-11-enoyl-[acyl-carrier protein] (n-C18:1) + H2O <=> (11Z)-octadec-11-enoate + Acyl carrier protein + PROTON | periplasm | - | EG11542 | -
_GTP_CYCLOHYDRO_I_RXN | GTP + H2O => PROTON + Formate + (2R,3S)-3-(2-amino-4-oxo-3,4,7,8-tetrahydropteridin-6-yl)-2,3-dihydroxypropyl tetrahydrogen triphosphate | cytosol | - | G-6781 or AT3G07270 or HS05586 or BSU22780 or G-17940 or EG11375 | -
_H2NEOPTERINP3PYROPHOSPHOHYDRO_RXN | (2R,3S)-3-(2-amino-4-oxo-3,4,7,8-tetrahydropteridin-6-yl)-2,3-dihydroxypropyl tetrahydrogen triphosphate + H2O => PROTON + Dihydroneopterin monophosphate + Diphosphate | cytosol | - | G-10191 or AT1G68760 or EG11138 | -
_DIHYDRONEOPTERIN_MONO_P_DEPHOS_RXN | Dihydroneopterin monophosphate + H2O => Dihydroneopterin + Phosphate | cytosol | - | - | -
_H2NEOPTERINALDOL_RXN | Dihydroneopterin => Glycolaldehyde + 6-hydroxymethyl dihydropterin | cytosol | - | G-6762 or AT3G11750 or G-15928 or G-34501 or EG11673 | -
_H2PTERIDINEPYROPHOSPHOKIN_RXN | 6-hydroxymethyl dihydropterin + ATP <=> PROTON + 6-hydroxymethyl-dihydropterin pyrophosphate + AMP | cytosol | - | G-6819 or G-15929 or G-34502 or EG11374 | -
_RXN_10080 | 4-Methylcatechol + O2 => (2Z,4Z)-3-methylhexa-2,4-dienedioic acid + 2 PROTON | cytosol | - | G-11012 | -
_RXN_10081 | (2Z,4Z)-3-methylhexa-2,4-dienedioic acid + PROTON => (2-methyl-5-oxo-2,5-dihydrofuran-2-yl)acetic acid | cytosol | - | G-11013 | -
_549914_RXN | (2-methyl-5-oxo-2,5-dihydrofuran-2-yl)acetic acid => (3-methyl-5-oxo-2,5-dihydrofuran-2-yl)acetic acid | cytosol | - | G-11216 | -
_RXN_10082 | (3-methyl-5-oxo-2,5-dihydrofuran-2-yl)acetic acid => 4-Methyl-3-oxoadipate-enol-lactone | cytosol | - | G-11217 | -
_RXN_10083 | 4-Methyl-3-oxoadipate-enol-lactone + H2O => 4-Methyl-3-oxoadipate + PROTON | cytosol | - | - | -
_RXN_8818 | 2-AMINOPHENOL + O2 => (2Z,4E)-2-amino-6-oxohexa-2,4-dienoate | cytosol | - | G-10143 or G-10142 or G-11249 or G-11248 or G-10154 or G-10153 | -
_ALDOSE1EPIM_RXN | Beta D-Galactose <=> D-Galactose | cytosol | - | G-4582 or G-4661 or HS07125 or EG11698 | -
_GALACTOKIN_RXN | D-Galactose + ATP => PROTON + Alpha-D-Galactose 1-phosphate + ADP | cytosol | - | G-182 or AT3G06580 or G-12066 or HS03112 or EG10363 | -
_RXN_16475 | 5 Dehydro 4 deoxy D glucuronate => (3R,4S)-2,3,4-trihydroxy-3,4-dihydro-2H-pyran-6-carboxylic acid | cytosol | - | - | -
_53117_RXN | 5 Dehydro 4 deoxy D glucuronate <=> (4S)-4,6-Dihydroxy-2,5-dioxohexanoate | cytosol | - | G-14833 or G-43933 or G7463 | -
_RXN_10040 | 3-hydroxycinnamic acid + O2 + Nicotinamide adenine dinucleotide - reduced + PROTON => 2,3-dihydroxicinnamic acid + H2O + Nicotinamide adenine dinucleotide | cytosol | - | M010 | -
_RXN_12073 | 2,3-dihydroxicinnamic acid + O2 => 2-Hydroxy-6-ketononatrienedioate + PROTON | cytosol | - | M011 | -
_RXN_12070 | 2-Hydroxy-6-ketononatrienedioate + H2O => (2Z)-2-hydroxypenta-2,4-dienoic acid + Fumarate + PROTON | cytosol | - | M012 | -
_RXN_12072 | Trans-Cinnamate + Nicotinamide adenine dinucleotide - reduced + O2 + PROTON => 3-[(5R,6S)-5,6-dihydroxycyclohexa-1,3-dien-1-yl]prop-2-enoic acid + Nicotinamide adenine dinucleotide | cytosol | - | M009 or M015 or G7336 or G7334 | -
_RXN_12071 | 3-[(5R,6S)-5,6-dihydroxycyclohexa-1,3-dien-1-yl]prop-2-enoic acid + Nicotinamide adenine dinucleotide => 2,3-dihydroxicinnamic acid + Nicotinamide adenine dinucleotide - reduced + PROTON | cytosol | - | G7335 | -
_RXN_12171 | Phosphate + Linear maltodextrin => 1-O-phosphono-alpha-D-glucopyranose | cytosol | - | G-12579 | -
_RXN_12190 | starch + H2O <=> Linear maltodextrin + Maltose + D-Glucose | extracellular | - | G-12577 | -
_RXN_13614 | 1-nonanecarboxylate + ATP + Coenzyme A => Decanoyl CoA + AMP + Diphosphate | cytosol | - | G-15306 or G-15307 | -
_DEOXYCYTIDINE_KINASE_RXN | Deoxycytidine + ATP => DCMP + ADP | cytosol | - | HS08100 or BSU00140 or AT1G72040 | -
_RXN_7913 | ATP + DCMP => ADP + DCDP | cytosol | - | HS08663 or AT5G26667 or G-180 or EG11265 | -
_CYTIDEAM_RXN | PROTON + H2O + Deoxycytidine => Deoxyuridine + Ammonia | cytosol | - | HS08334 or AT2G19570 or YLR245C or BSU25300 or EG10137 | -
_DURIDKI_RXN | Deoxyuridine + ATP => PROTON + DUMP + ADP | cytosol | - | G-15530 or HS09420 or HS09657 or AT5G23070 or AT3G07800 or AT1G72040 or GJAJ-5254 or EG10994 | -
_ADENYL_KIN_RXN | AMP + ATP => 2 ADP | cytosol | - | HS07943 or YDR226W or AT5G60340 or EG10032 | -
_RXN_7573 | 6-Hydroxynicotinate + Nicotinamide adenine dinucleotide - reduced + 2 PROTON + O2 => 2,5-Dihydroxypyridine + Nicotinamide adenine dinucleotide + CO2 + H2O | cytosol | - | G1G01-4209 | -
_113119_RXN | 2,5-Dihydroxypyridine + O2 => PROTON + N-Formyl maleamic acid | cytosol | - | G-80467 or G1G01-4210 or G-43959 or G-43971 | -
_RXN_11318 | N-Formyl maleamic acid + H2O => PROTON + Maleamate + Formate | cytosol | - | G-80468 or G1G01-4208 or G-43958 or G-43969 | -
_RXN_646 | Maleamate + H2O => Maleate + Ammonia | cytosol | - | G-80469 or G1G01-4206 or G-43960 or G-43967 | -
_SYNEPHRINE_DEHYDRATASE_RXN | (-)-4-hydroxy-alpha-[(methylamino)methyl]benzenemethanol => 4-Hydroxyphenylacetaldehyde + Mma | cytosol | - | - | -
_OCTOPAMINE_DEHYDRATASE_RXN | 1-(4-Hydroxyphenyl)-2-aminoethanol => 4-Hydroxyphenylacetaldehyde + Ammonia | cytosol | - | - | -
_RXN6666_4 | Dopamine + H2O + O2 => 3,4-Dihydroxyphenylacetaldehyde + Ammonia + Hydrogen peroxide | cytosol | - | HS01798 or G-17923 or G-17924 | -
_RXN6666_5 | 3,4-Dihydroxyphenylacetaldehyde + Nicotinamide adenine dinucleotide + H2O => 2 PROTON + 3-4-Dihydroxyphenylacetate + Nicotinamide adenine dinucleotide - reduced | cytosol | - | HS01061 | -
_RXN_5821 | Tyramine + O2 + H2O => 4-Hydroxyphenylacetaldehyde + Ammonia + Hydrogen peroxide | cytosol | - | G-17923 or G-17924 | -
_GTP_CYCLOHYDRO_II_RXN | GTP + 3 H2O => 2,5-Diamino-6-(ribosylamino)-4-(3H)-pyrimidinone 5'-phosphate + Formate + Diphosphate + 2 PROTON | cytosol | - | YBL033C or AT5G64300 or G-34500 or G-58286 or EG11331 | -
_RXN_15730 | 2,5-Diamino-6-(ribosylamino)-4-(3H)-pyrimidinone 5'-phosphate => Dihydroneopterin monophosphate + H2O | cytosol | - | G-34499 | -
_RIBOFLAVINSYNDEAM_RXN | PROTON + H2O + 2,5-Diamino-6-(ribosylamino)-4-(3H)-pyrimidinone 5'-phosphate <=> 5-Amino-6-(5'-phosphoribosylamino)uracil + Ammonia | cytosol | - | AT4G20960 or G-58287 or EG11321 | -
_RIBOFLAVINSYNREDUC_RXN | 5-Amino-6-(5'-phosphoribosylamino)uracil + Nicotinamide adenine dinucleotide phosphate - reduced + PROTON <=> 5-Amino-6-(5'-phosphoribitylamino)uracil + Nicotinamide adenine dinucleotide phosphate | cytosol | - | G-15493 or G-58287 or EG11321 | -
_RIBOPHOSPHAT_RXN | 5-Amino-6-(5'-phosphoribitylamino)uracil + H2O => 4-(1-D-Ribitylamino)-5-aminouracil + Phosphate | cytosol | - | BSU04040 or G6442 or EG11202 | -
_RXN_9533 | (R)-3-Hydroxydodecanoyl-[acyl-carrier protein] <=> Trans-Dodec-2-enoyl-[acyl-carrier protein] + H2O | cytosol | - | G185E-6762 or G-44009 or G66-33210 or EG11284 | -
_RXN_16614 | Trans-Dodec-2-enoyl-[acyl-carrier protein] <=> 3Z-dodec-3-enoyl-ACPs | cytosol | - | G-44009 | -
_RXN0_5225 | N-(N-acetyl-4-O-(2-(acetylamino)-2-deoxy-beta-D-glucopyranosyl)-1,6-anhydro-beta-muramoyl)-L-alanyl-D-gamma-glutamyl-(6R)-6-carboxy-L-lysyl-D-alanine + H2O <=> N-Acetyl-D-glucosamine(anhydrous)N-Acetylmuramic acid + CPD0-1082 | cytosol | - | G-55111 or G6452 or EG10041 | -
_RXN0_5226 | N-Acetyl-D-glucosamine(anhydrous)N-Acetylmuramic acid + H2O <=> 2-Acetamido-2-deoxy-D-glucose + (2R)-2-{[(1R,2S,3R,4R,5R)-4-(acetylamino)-2-hydroxy-6,8-dioxabicyclo[3.2.1]oct-3-yl]oxy}propanoic acid | cytosol | - | G-55108 or G6567 | -
_RXN0_4621 | (2R)-2-{[(1R,2S,3R,4R,5R)-4-(acetylamino)-2-hydroxy-6,8-dioxabicyclo[3.2.1]oct-3-yl]oxy}propanoic acid + ATP + H2O <=> PROTON + N-acetylmuramate 6-phosphate + ADP | cytosol | - | G-55107 or G6880 | -
_RXN0_4641 | N-acetylmuramate 6-phosphate + H2O => N-Acetyl-D-glucosamine 6-phosphate + D-Lactate | cytosol | - | G7263 | -
_NAG6PDEACET_RXN | N-Acetyl-D-glucosamine 6-phosphate + H2O => D-Glucosamine 6-phosphate + Acetate | cytosol | - | G-9982 or G-14699 or EG10632 | -
_RXN0_6485 | H2O => CPD0-2350 + CPD0-2352 | cytosol | - | EG10859 | -
_RXN0_6481 | CPD0-2352 + Phosphate => CPD0-2354 + Ribonucleoside diphosphate | cytosol | - | - | -
_RXN0_6483 | CPD0-2352 <=> CPD0-2354 + ribonucleoside 5'-monophosphate | cytosol | - | EG11547 or EG10858 | -
_RXN0_6480 | CPD0-2354 + H2O => an uncharged tRNA + a tRNA fragment | cytosol | - | EG10862 or EG30069 | -
_31265_RXN | CPD0-2352 + H2O => CPD0-2353 + a tRNA fragment | cytosol | - | EG10862 or EG30069 | -
_RXN0_6484 | CPD0-2353 => an uncharged tRNA + a nucleoside 5'-monophosphate | cytosol | - | EG11547 or EG10858 | -
_RXN0_6479 | CPD0-2351 + H2O <=> CPD0-2352 + a nucleoside 5'-monophosphate | cytosol | - | EG11620 or EG10743 | -
_RXN0_6482 | CPD0-2353 + Phosphate => an uncharged tRNA + Ribonucleoside diphosphate | cytosol | - | - | -
_RXN0_6478 | H2O => CPD0-2350 + CPD0-2351 | cytosol | - | EG10859 | -
_RXN0_4222 | CPD0-2351 + H2O => CPD0-2354 + ribonucleoside 5'-monophosphate | cytosol | - | G7175 | -
_RXN0_6732 | PHOSPHONOMETHYL GROUP + ATP => UXNHAIRVTPGNPL-KVTDHHQDSA-J + Adenine | cytosol | - | EG10718 or EG10716 or EG10717 or EG10721 | -
_RXN0_6733 | UXNHAIRVTPGNPL-KVTDHHQDSA-J + H2O => 1-O-(methylphosphinato)-5-O-phosphonato-alpha-D-ribofuranose + Diphosphate + PROTON | cytosol | - | EG10722 | -
_RXN_16685 | CPD-17927 <=> CPD-17985 + Di trans poly cis Undecaprenyl diphosphate + PROTON | periplasm | - | - | -
_RXN_16691 | CPD-17969 <=> CPD-18809 + PROTON + Di trans poly cis Undecaprenyl diphosphate | periplasm | - | - | -
_RXN_16687 | CPD-17926 <=> CPD-17986 + Di trans poly cis Undecaprenyl diphosphate + PROTON | periplasm | - | - | -
_RXN_16690 | CPD-17947 <=> CPD-17988 + Di trans poly cis Undecaprenyl diphosphate + PROTON | periplasm | - | - | -
_RXN_16689 | CPD-17932 <=> CPD0-2579 + Di trans poly cis Undecaprenyl diphosphate + PROTON | periplasm | - | - | -
_RXN_16688 | CPD-17968 <=> CPD-17987 + Di trans poly cis Undecaprenyl diphosphate + PROTON | periplasm | - | - | -
_RXN_16649 | CPD-17927 + H2O <=> CPD-17926 + D-Alanine | periplasm | - | EG10203 or EG10201 or EG11893 or EG12867 or EG10202 or EG10748 or EG10605 or G7265 | -
_RXN_16665 | CPD-17926 + Glycine <=> CPD-17969 + D-Alanine | periplasm | - | EG11253 | -
_RXN_16664 | CPD-17926 + H2O <=> CPD-17968 + D-Alanine | periplasm | - | EG11253 | -
_RXN_16660 | CPD-17926 + CPD-17931 <=> CPD-17947 + D-Alanine | periplasm | - | EG11253 or G6904 | -
_RXN_16659 | CPD-17927 + CPD-17931 <=> CPD-17932 + D-Alanine | periplasm | - | EG10748 or EG10605 or EG10341 or EG10606 | -
_RXNMETA_12672 | 3'-phosphoadenosine 5'-{3-[(3R)-4-({3-[(2-{[3,8-dioxooct-5-enoyl]sulfanyl}ethyl)amino]-3-oxopropyl}amino)-3-hydroxy-2,2-dimethyl-4-oxobutyl] dihydrogen diphosphate} + Nicotinamide adenine dinucleotide phosphate + H2O => 3-oxo-5,6-dehydrosuberyl-CoA + Nicotinamide adenine dinucleotide phosphate - reduced + 2 PROTON | cytosol | - | G6708 | -
_RXNMETA_12671 | 3'-phosphoadenosine 5'-{3-[(3R)-4-({3-[(2-{[3,8-dioxooct-5-enoyl]sulfanyl}ethyl)amino]-3-oxopropyl}amino)-3-hydroxy-2,2-dimethyl-4-oxobutyl] dihydrogen diphosphate} => 2-oxepin-2(3H)-ylideneacetyl-CoA + H2O | cytosol | - | G6708 | -
_RXN0_6510 | 2-(1,2-epoxy-1,2-dihydrophenyl)acetyl-CoA <=> 2-oxepin-2(3H)-ylideneacetyl-CoA | cytosol | - | G-12262 | -
_RXN_9655 | (R)-3-Hydroxydecanoyl-[acyl-carrier protein] <=> Trans-Dec-2-enoyl-[acyl-carrier protein] + H2O | cytosol | - | G185E-6762 or G-44021 or G66-33210 or EG11284 or EG10273 | -
_53314_RXN | Trans-Dec-2-enoyl-[acyl-carrier protein] <=> Cis-delta-3-decenoyl-ACPs | cytosol | - | G-44020 or G-44021 or HP0773 or EG10273 | -
_RXN1G_1151 | 2 CPD1G-1353 <=> CPD1G-854 + (Glc)2 | periplasm | - | G185E-8100 or G185E-6081 or G185E-4246 | -
_RXN1G_1150 | 2 CPD1G-1346 <=> CPD1G-853 + (Glc)2 | periplasm | - | G185E-8100 or G185E-6081 or G185E-4246 | -
_RXN1G_1149 | 2 CPD1G-1345 <=> CPD1G-852 + (Glc)2 | periplasm | - | G185E-8100 or G185E-6081 or G185E-4246 | -
_AMP_DEPHOSPHORYLATION_RXN | AMP + H2O => Adenosine + Phosphate | cytosol | - | HS04074 or HS05981 or EG10727 | -
_TYROSINE__TRNA_LIGASE_RXN | TRNA(Tyr) + L-Tyrosine + ATP <=> L-Tyrosyl-tRNA(Tyr) + Diphosphate + AMP | cytosol | - | EG11043 | -
_LEUCINE__TRNA_LIGASE_RXN | TRNA(Leu) + L-Leucine + ATP <=> L-Leucyl-tRNA(Leu) + Diphosphate + AMP | cytosol | - | EG10532 | -
_BETA_GLUCURONID_RXN | Acceptor beta-D-glucuronoside + H2O <=> D-Glucuronate + Alcohol | cytosol | - | G-58340 or EG11055 | -
_RXN_14693 | D-Glucuronate <=> gluconuronate | cytosol | - | - | -
_GLUCUROISOM_RXN | gluconuronate <=> D-Fructuronate | cytosol | - | G-15952 or G81 | -
_MANNONOXIDOREDUCT_RXN | D-Fructuronate + Nicotinamide adenine dinucleotide - reduced + PROTON <=> D-Mannonate + Nicotinamide adenine dinucleotide | cytosol | - | G-15947 or EG20248 | -
_MANNONDEHYDRAT_RXN | D-Mannonate => H2O + 2-Dehydro-3-deoxy-D-gluconate | cytosol | - | G-15948 or EG11066 | -
_111264_RXN | L-Idonate + Nicotinamide adenine dinucleotide <=> 5-Dehydro-D-gluconate + Nicotinamide adenine dinucleotide - reduced + PROTON | cytosol | - | G7893 | -
_GENTISATE_12_DIOXYGENASE_RXN | 2,5-dihydroxybenzoate + O2 => (2Z)-4,6-dioxohept-2-enedioate + PROTON | cytosol | - | G-55119 or G-11272 or G-12238 or G-18033 or G-18034 | -
_MALEYLPYRUVATE_ISOMERASE_RXN | (2Z)-4,6-dioxohept-2-enedioate <=> 3-Fumarylpyruvate | cytosol | - | G-11273 or G18NG-12642 | -
_RXN_10445 | 3-Fumarylpyruvate + H2O => PROTON + Fumarate + Pyruvate | cytosol | - | G-11274 or G-15154 | -
_AMINEPHEN_RXN | Phenethylamine + O2 + H2O => Phenylacetaldehyde + Ammonia + Hydrogen peroxide | cytosol | - | G-10406 or EG13139 | -
_PHENDEHYD_RXN | Phenylacetaldehyde + H2O + Nicotinamide adenine dinucleotide => Phenylacetic acid + Nicotinamide adenine dinucleotide - reduced + 2 PROTON | cytosol | - | G-11841 or G-38 or G-12088 or G-14769 or HS01061 or G7961 | -
_RXN_10819 | Phenylacetic acid + ATP + Coenzyme A <=> Phenylacetyl-CoA + AMP + Diphosphate | cytosol | - | G-9384 or G-44233 | -
_RXN0_2042 | Phenylacetyl-CoA + O2 + Nicotinamide adenine dinucleotide phosphate - reduced + PROTON <=> 2-(1,2-epoxy-1,2-dihydrophenyl)acetyl-CoA + Nicotinamide adenine dinucleotide phosphate + H2O | cytosol | - | G-12258 or G-12259 or G-12260 or G-12261 or G6710 or G6711 or G6709 or G6713 | -
_SALICYLATE_1_MONOOXYGENASE_RXN | 2 PROTON + Salicylate + O2 + Nicotinamide adenine dinucleotide - reduced => Catechol + CO2 + H2O + Nicotinamide adenine dinucleotide | cytosol | - | G-9821 or G-10948 or G-11011 | -
_OHMETPYRKIN_RXN | ATP + 4-Amino-5-hydroxymethyl-2-methylpyrimidine => PROTON + ADP + 4-Amino-2-methyl-5-phosphomethylpyrimidine | cytosol | - | AT1G22940 or BSU11710 or G3O-33466 or G3O-34143 or G7259 or G7135 | -
_UDPKIN_RXN | UDP + ATP <=> UTP + ADP | cytosol | - | HS04463 or HS00300 or AT4G09320 or YKL067W or EG10650 or EG10032 | -
_CYTIKIN_RXN | Cytidine + ATP => CMP + ADP + PROTON | cytosol | - | HS05429 or HS07003 or YNR012W or G-44363 or EG11701 | -
_CYTIDEAM2_RXN | PROTON + H2O + Cytidine => Uridine + Ammonia | cytosol | - | AT2G19570 or HS08334 or YLR245C or BSU25300 or EG10137 | -
_URIDINE_NUCLEOSIDASE_RXN | Uridine + H2O => D-Ribose + Uracil | cytosol | - | AT2G36310 or YDR400W or EG11082 or EG12030 or G6358 | -
_SULFATE_ADENYLYLTRANS_RXN | PROTON + Sulfate + ATP => Adenosine 5'-phosphosulfate + Diphosphate | cytosol | - | YJR010W or AT3G22890 or AT4G14680 or AT5G43780 or AT1G19920 or G-9568 or G-9596 or G-12367 or G-12420 or G-12421 or HS07544 or HS06566 or G-18001 or G-18002 or EG10194 or EG10186 | -
_ADENYLYLSULFKIN_RXN | Adenosine 5'-phosphosulfate + ATP <=> PROTON + 3'-Phosphoadenylyl sulfate + ADP | cytosol | - | YKL001C or AT2G14750 or AT4G39940 or HS07544 or HS06566 or EG10185 | -
_TOLUENE_4_MONOOXYGENASE_RXN | Toluene + O2 + Nicotinamide adenine dinucleotide - reduced + PROTON => P-Cresol + H2O + Nicotinamide adenine dinucleotide | cytosol | - | G-1761 or G-1762 or G-1764 or G-1767 or G-1766 or G-1765 or G-8708 or G-8707 or G-8706 or G-8703 or G-8704 or G-8705 | -
_XYLISOM_RXN | D-Xylose <=> D-Xylulose | cytosol | - | G-14645 or EG11074 | -
_ADDALT_RXN | PROTON + H2O + Deoxyadenosine => Ammonia + Deoxyinosine | cytosol | - | HS02191 or EG10030 | -
_PYRIDOXKIN_RXN | Pyridoxal + ATP => Pyridoxal 5'-phosphate + PROTON + ADP | cytosol | - | G-15543 or G-15544 or G3O-10 or HS08466 or G6879 or G7259 | -
_PYRAMKIN_RXN | ATP + Pyridoxamine <=> PROTON + ADP + Pyridoxamine 5'-phosphate | cytosol | - | G3O-10 or HS08466 or G7259 | -
_PMPOXI_RXN | O2 + H2O + Pyridoxamine 5'-phosphate => Ammonia + Hydrogen peroxide + Pyridoxal 5'-phosphate | cytosol | - | G-15540 or YBR035C or HS03105 or EG11487 | -
_PNKIN_RXN | ATP + Pyridoxine => PROTON + ADP + Pyridoxine 5'-phosphate | cytosol | - | G3O-10 or HS08466 or G7259 | -
_LACTALDDEHYDROG_RXN | L-Lactaldehyde + Nicotinamide adenine dinucleotide + H2O => L-Lactate + Nicotinamide adenine dinucleotide - reduced + 2 PROTON | cytosol | - | G-9416 or G-12540 or G-12538 or G-18013 or BSU31220 or EG10035 | -
_NAD_KIN_RXN | Nicotinamide adenine dinucleotide + ATP <=> PROTON + Nicotinamide adenine dinucleotide phosphate + ADP | cytosol | - | AT3G21070 or AT1G21640 or G3O-31684 or G3O-30162 or G3O-34081 or HS00233 or EG12192 | -
_RXN_15838 | Nitrite + 2 PROTON + a reduced c-type cytochrome => Nitric oxide + Cytochromes-C-Oxidized + H2O | periplasm | - | G-250 | - Closed in the default model.
_RXN_8506 | Nicotinamide adenine dinucleotide + Flavin adenine dinucleotide reduced <=> Flavin adenine dinucleotide oxidized + Nicotinamide adenine dinucleotide - reduced + 2 PROTON | cytosol | - | G-11234 or G-11526 or G-80420 or G-80421 or G-80422 or EG10334 | -
_ACYL_COA_DEHYDROGENASE_NADP__RXN | Palmitoyl-CoA (n-C16:0CoA) => Acyl-CoA | cytosol | - | - | -
_RXN0_5224 | Bicarbonate + PROTON <=> CO2 + H2O | cytosol | - | G-11111 or AT3G01500 or G-43870 or G-43871 or HS05785 or TX72_RS11470 or TX72_RS09430 or TX72_RS01030 or TX72_RS11455 or TX72_RS11460 or TX72_RS11590 or TX72_RS11465 or TX72_RS01040 or TX72_RS01035 or TX72_RS07640 or TX72_RS11390 or TX72_RS10380 or TX72_RS11185 or TX72_RS08620 or TX72_RS08625 or TX72_RS08615 or EG10176 or EG12319 | -
_DM_ATP_cy | ATP + H2O => ADP + Phosphate + PROTON | cytosol | - | - | -
_ou_CH4 | Methane (_CH4_ou) => Methane (_CH4_ex) | extracellular | - | - | -
_ou_METOH | Methanol (_METOH_ou) <=> Methanol (_METOH_ex) | extracellular | - | - | -
_ou_O2 | O2 (_OXYGEN_MOLECULE_ou) => O2 (_OXYGEN_MOLECULE_ex) | extracellular | - | - | -
_ou_NO3 | Nitrate (_NITRATE_ou) => Nitrate (_NITRATE_ex) | extracellular | - | - | -
_ou_Pi | Phosphate (_Pi_ou) => Phosphate (_Pi_ex) | extracellular | - | - | -
_ou_FE_2 | Fe2+ (_FE_2_ou) => Fe2+ (_FE_2_ex) | extracellular | - | - | -
_ou_NA_ | Sodium (_NA__ou) => Sodium (_NA__ex) | extracellular | - | - | -
_ou_MG_2 | Magnesium (_MG_2_ou) => Magnesium (_MG_2_ex) | extracellular | - | - | -
_ou_CO_2 | Co2+ (_CO_2_ou) => Co2+ (_CO_2_ex) | extracellular | - | - | -
_ou_CL_ | Chloride (_CL__ou) => Chloride (_CL__ex) | extracellular | - | - | -
_ou_SO4 | Sulfate (_SULFATE_ou) => Sulfate (_SULFATE_ex) | extracellular | - | - | -
_RXN_17391 | CPD-17989 => N-(N-acetyl-4-O-(2-(acetylamino)-2-deoxy-beta-D-glucopyranosyl)-1,6-anhydro-beta-muramoyl)-L-alanyl-D-gamma-glutamyl-(6R)-6-carboxy-L-lysyl-D-alanine | periplasm | - | EG11373 or EG10950 or EG10246 or G7533 or G7410 or G7457 or G6622 | -
_ALKANE_1_MONOOXYGENASE_RXN | CH3-[CH2]6-CH3 + O2 + 2 PROTON + 2 Reduced rubredoxin <=> 1-Octanol + 2 Oxidized rubredoxin + H2O | cytosol | - | G185E-7526 or G185E-7524 or G-109 or G-2904 or G-2902 | -
_RUBREDOXIN__NAD__REDUCTASE_RXN | Nicotinamide adenine dinucleotide - reduced + Oxidized rubredoxin <=> Nicotinamide adenine dinucleotide + Reduced rubredoxin + PROTON | cytosol | - | G-2906 or G-109 | -